Phosphatidylethanolamine Biosynthesis PE(15:0/20:4(5Z,7E,11Z,14Z)-OH(9)) (SMP0127137, PW128756)

Organism: Homo sapiens
Category: Metabolic

Summary:
Phosphatidylethanolamines (PE) are a class of phospholipids that incorporate a phosphoric acid headgroup into a diacylglycerol backbone. They are the second most abundant phospholipid in eukaryotic cell membranes, and contrary to phosphatidylcholine, it is concentrated with phosphatidylserine in the cell membrane's inner leaflet. In Homo sapiens, there exist two phosphatidylethanolamine biosynthesis pathways. In the visualization, all enzymes that are dark green in colour are membrane-localized. The first pathway synthesizes phosphatidylethanolamine from ethanolamine via the Kennedy pathway. First, the cytosol-localized enzyme choline/ethanolamine kinase catalyzes the conversion of choline into phosphocholine. Second, choline-phosphate cytidylyltransferase, localized to the endoplasmic reticulum membrane, catalyzes the conversion of phosphocholine to CDP-choline. Last, choline/ethanolaminephosphotransferase catalyzes phosphatidylcholine biosynthesis from CDP-choline. It requires either magnesium or manganese ions as cofactors. Phosphatidylethanolamine is also synthesized from phosphatidylserine at the mitochondrial inner membrane by phosphatidylserine decarboxylase. Phosphatidylserine, itself, is synthesized using a base-exchange reaction with phosphatidylcholine. This reaction is catalyzed by phosphatidylserine synthase which is located in the endoplasmic reticulum membrane.

Proteins:
Choline/ethanolamine kinase (CHKB, Q9Y259); Ethanolamine-phosphate cytidylyltransferase (PCYT2, Q99447); PhosphatidylSerine SYnthase; Choline/EthanolaminePhosphoTransferase

Genes in the diagram:
CHKA, PTDSS1, PISD, CEPT1

Metabolites:
Adenosine diphosphate; Adenosine triphosphate; Carbon dioxide; CDP-ethanolamine; Choline; Cytidine monophosphate; Cytidine triphosphate; Ethanolamine; Hydrogen Ion; L-Serine; O-Phosphoethanolamine; Phosphatidylcholine; Pyrophosphate

Reactions among these elements:
1. Ethanolamine + Adenosine triphosphate => O-Phosphoethanolamine + Adenosine diphosphate + Hydrogen Ion; catalysed by Choline/ethanolamine kinase (CHKA)
2. Cytidine triphosphate + O-Phosphoethanolamine => Pyrophosphate + CDP-ethanolamine; catalysed by Ethanolamine-phosphate cytidylyltransferase (PCYT2)

References:
PMID 22791820, PMID 10893425, PMID 19915674, PMID 1618328, PMID 16554811, PMID 15489334, PMID 9083101, PMID 14702039